Lipopolysaccharide biosynthesis in Escherichia coli KTE184
Subsystem of AGORA2 Escherichia coli KTE184, a genome-scale metabolic model of Escherichia coli KTE184, version 2.01. It holds 31 reactions and 31 genes.

1. Glucosyltransferase IV, reversible (GLCTR4r), EC 2.4.1.-
   phosphate + Sucrose <-> D-Fructose + D-Glucose 1-phosphate  (cytosol)
   Genes: WP_000810516.1

2. 3-deoxy-D-manno-octulosonic-acid 8-phosphate synthease, reversible (KDOPSr), EC 2.5.1.55
   D-Arabinose 5-phosphate + H2O + Phosphoenolpyruvate <-> 3-Deoxy-D-manno-octulosonate 8-phosphate + phosphate  (cytosol)
   Genes: A13E_RS10620

3. 3-deoxy-manno-octulosonate-8-phosphatase (KDOPP), EC 3.1.3.45
   H2O + 3-Deoxy-D-manno-octulosonate 8-phosphate -> 3-Deoxy-D-manno-2-octulosonate + phosphate  (cytosol)
   Genes: A13E_RS00330

4. 3-deoxy-manno-octulosonate cytidylyltransferase (KDOCT2), EC 2.7.7.38
   CTP + 3-Deoxy-D-manno-2-octulosonate -> CMP-3-deoxy-D-manno-octulosonate + Diphosphate  (cytosol)
   Genes: (A13E_RS11950 or WP_000011590.1) or (A13E_RS16005 or WP_000922446.1 or A13E_RS09830)

5. 3-deoxy-D-manno-octulosonic acid transferase (CDOSKT), EC 2.4.99.13
   CMP-3-deoxy-D-manno-octulosonate + KDO-lipid IV(A) <-> CMP + H+ + KDO(2)-lipid IV(A)  (cytosol)

6. Endotoxin Synthesis (lauroyl transferase) (EDTXS1), EC 2.3.1.-
   Dodecanoyl-ACP (n-C12:0ACP) + KDO(2)-lipid IV(A) -> acyl carrier protein + KDO(2)-lipid IV(A) with laurate  (cytosol)
   Genes: A13E_RS07645 or A13E_RS11300 or A13E_RS04620

7. Endotoxin Synthesis (myristoyl transferase) (EDTXS2), EC 2.3.1.-
   KDO(2)-lipid IV(A) with laurate + Myristoyl-ACP (n-C14:0ACP) -> acyl carrier protein + KDO(2)-lipid (A)  (cytosol)

8. heptosyltransferase I (LPS core synthesis) (HEPT1), EC 2.4.1.-
   ADP-L-glycero-D-manno-heptose + KDO(2)-lipid (A) -> ADP + H+ + heptosyl-kdo2-lipidA  (cytosol)
   Genes: A13E_RS20730

9. heptosyltransferase II (LPS core synthesis) (HEPT2), EC 2.4.1.-
   ADP-L-glycero-D-manno-heptose + heptosyl-kdo2-lipidA -> ADP + H+ + heptosyl-heptosyl-kdo2-lipidA  (cytosol)
   Genes: A13E_RS20735

10. LPS heptose kinase I (LPS core synthesis) (HEPK1), EC 2.7.1.166
   ATP + heptosyl-heptosyl-kdo2-lipidA -> ADP + H+ + phospho-heptosyl-heptosyl-kdo2-lipidA  (cytosol)
   Genes: A13E_RS20700

11. heptosyltransferase III (LPS core synthesis) (HEPT3), EC 2.4.1.-
   ADP-L-glycero-D-manno-heptose + phospho-heptosyl-heptosyl-kdo2-lipidA -> ADP + H+ + heptosyl-phospho-heptosyl-heptosyl-kdo2-lipidA  (cytosol)
   Genes: A13E_RS20690

12. LPS heptose kinase II (LPS core synthesis) (HEPK2), EC 2.7.1.167
   ATP + heptosyl-phospho-heptosyl-heptosyl-kdo2-lipidA -> ADP + H+ + phospho-heptosyl-phospho-heptosyl-heptosyl-kdo2-lipidA  (cytosol)
   Genes: A13E_RS20710

13. 3-deoxy-D-manno-octulosonic acid transferase III (LPS core biosynthesis) (MOAT3C), EC 2.4.99.12
   CMP-3-deoxy-D-manno-octulosonate + phospho-heptosyl-phospho-heptosyl-heptosyl-kdo2-lipidA -> CMP + H+ + kdo-phospho-heptosyl-phospho-heptosyl-heptosyl-kdo2-lipidA  (cytosol)

14. rhamnosyltransferase I (LPS core biosynthesis) (RHAT1), EC 2.4.1.-
   dTDP-L-rhamnose + kdo-phospho-heptosyl-phospho-heptosyl-heptosyl-kdo2-lipidA -> dTDP + H+ + inner core oligosaccharide lipid A (E coli)  (cytosol)

15. glucosyltransferase I (LPS core synthesis) (GLCTR1), EC 2.4.1.-
   inner core oligosaccharide lipid A (E coli) + UDPglucose -> glucosyl-inner core oligosaccharide lipid A + H+ + UDP  (cytosol)
   Genes: A13E_RS20695

16. galactosyltransferase I (LPS core synthesis) (GALT1), EC 2.4.1.-
   glucosyl-inner core oligosaccharide lipid A + UDPglucose -> galactosyl-glucosyl-inner core oligosaccharide lipid A + H+ + UDP  (cytosol)

17. glucosyltransferase II (LPS core synthesis) (GLCTR2), EC 2.4.1.-
   galactosyl-glucosyl-inner core oligosaccharide lipid A + UDPglucose -> glucosyl-galactosyl-glucosyl-inner core oligosaccharide lipid A + H+ + UDP  (cytosol)
   Genes: A13E_RS20705

18. glucosyltransferase III (LPS core synthesis) (GLCTR3), EC 2.4.1.-
   glucosyl-galactosyl-glucosyl-inner core oligosaccharide lipid A + UDPglucose -> glucosyl-glucosyl-galactosyl-glucosyl-inner core oligosaccharide lipid A + H+ + UDP  (cytosol)

19. heptosyltransferase IV (LPS core synthesis) (HEPT4), EC 2.4.1.56
   ADP-L-glycero-D-manno-heptose + glucosyl-glucosyl-galactosyl-glucosyl-inner core oligosaccharide lipid A -> ADP + core oligosaccharide lipid A + H+  (cytosol)
   Genes: A13E_RS20720

20. 3-deoxy-D-manno-octulosonic acid transferase (MOAT), EC 2.4.99.12
   CMP-3-deoxy-D-manno-octulosonate + 2,3,23-Tetrakis(beta-hydroxymyristoyl)-D-glucosaminyl-1,6-beta-D-glucosamine 1,4-bisphosphate -> CMP + H+ + KDO-lipid IV(A)  (cytosol)

21. sedoheptulose 7-phosphate isomerase (reversible) (S7PIr), EC 5.3.1.-
   Sedoheptulose 7-phosphate <-> D-Glycero-D-manno-heptose 7-phosphate  (cytosol)

22. D-glycero-D-manno-heptose 7-phosphate kinase (GMHEPK), EC 2.7.1.167, 2.7.7.70
   ATP + D-Glycero-D-manno-heptose 7-phosphate -> ADP + D-Glycero-D-manno-heptose 1,7-bisphosphate + H+  (cytosol)

23. D-glycero-D-manno-heptose 1,7-bisphosphate phosphatase (GMHEPPA), EC 3.1.3.82, 3.1.3.83
   D-Glycero-D-manno-heptose 1,7-bisphosphate + H2O -> D-Glycero-D-manno-heptose 1-phosphate + phosphate  (cytosol)
   Genes: A13E_RS15870

24. D-glycero-D-manno-hepose 1-phosphate adenyltransferase (GMHEPAT), EC 2.7.1.167, 2.7.7.70
   ATP + D-Glycero-D-manno-heptose 1-phosphate + H+ -> ADP-D-glycero-D-manno-heptose + Diphosphate  (cytosol)

25. ADP-D-glycero-D-manno-heptose epimerase (AGMHE), EC 5.1.3.20
   ADP-D-glycero-D-manno-heptose -> ADP-L-glycero-D-manno-heptose  (cytosol)
   Genes: A13E_RS20740 or WP_001298927.1

26. dTDP-4-dehydrorhamnose reductase, reversible (TDPDRRr), EC 1.1.1.133
   dTDP-4-dehydro-6-deoxy-L-mannose(2-) + H+ + NADPH <-> dTDP-L-rhamnose + NADP+  (cytosol)

27. UDP-3-O-acetylglucosamine deacetylase (UHGADA), EC 3.5.1.108
   H2O + UDP-3-O-(3-hydroxytetradecanoyl)-N-acetylglucosamine -> Acetate + UDP-3-O-(3-hydroxytetradecanoyl)-D-glucosamine  (cytosol)
   Genes: WP_000595482.1 or A13E_RS16380

28. UDP-3-O-(3-hydroxymyristoyl)glucosamine acyltransferase (U23GAAT), EC 2.3.1.191
   (R)-3-Hydroxytetradecanoyl-[acyl-carrier protein] + UDP-3-O-(3-hydroxytetradecanoyl)-D-glucosamine -> acyl carrier protein + H+ + UDP-2,3-bis(3-hydroxytetradecanoyl)glucosamine  (cytosol)
   Genes: A13E_RS07675 or A13E_RS15985

29. Lipid A disaccaride synthase (LPADSS), EC 2.4.1.182
   2,3-Bis(3-hydroxytetradecanoyl)-beta-D-glucosaminyl 1-phosphate + UDP-2,3-bis(3-hydroxytetradecanoyl)glucosamine -> H+ + Lipid A Disaccharide + UDP  (cytosol)
   Genes: WP_000166359.1 or A13E_RS15970

30. Tetraacyldisaccharide 4kinase (TDSK), EC 2.7.1.130
   ATP + Lipid A Disaccharide -> ADP + H+ + 2,3,23-Tetrakis(beta-hydroxymyristoyl)-D-glucosaminyl-1,6-beta-D-glucosamine 1,4-bisphosphate  (cytosol)
   Genes: WP_000570542.1 or A13E_RS11965

31. UDP-sugar hydrolase (USHD), EC 3.6.1.45
   H2O + UDP-2,3-bis(3-hydroxytetradecanoyl)glucosamine -> 2 H+ + 2,3-Bis(3-hydroxytetradecanoyl)-beta-D-glucosaminyl 1-phosphate + UMP  (cytosol)
   Genes: A13E_RS14120